Butanoate metabolism in Spirochaeta thermophila (strain ATCC 49972 / DSM 6192 / RI 19.B1)
Subsystem of Path2Models BMID000000140398, a genome-scale metabolic model of Spirochaeta thermophila (strain ATCC 49972 / DSM 6192 / RI 19.B1). It holds 9 reactions and 11 genes.
The model assigns no subsystems; reactions are grouped by the KEGG pathway of their KEGG reaction, so a group may be only a fragment of its pathway. Arrows are two-way because the pipeline did not curate directions.

- 2 H(+) + NADH(2-) + succinate(2-) <=> 4-oxobutanoate + H2O + NAD(+) in the intracellular. Succinate-semialdehyde:NAD+ oxidoreductase (EC 1.2.1.16, 1.2.1.24), encoded by STHERM_c14080.
- H(+) + NADH(2-) + crotonoyl-CoA(4-) <=> butanoyl-CoA + NAD(+) in the intracellular. Butanoyl-CoA:(acceptor) 2,3-oxidoreductase (EC 1.3.1.44, 1.3.8.1, 1.3.99.2), no gene assigned.
- H(+) + butanoyl-CoA + NADPH <=> butanal + CoA + NADP(+) in the intracellular. butanal:NADP+ oxidoreductase (CoA-acylating) (EC 1.2.1.10, 1.2.1.57), no gene assigned.
- H(+) + butanal + NADPH <=> butan-1-ol + NADP(+) in the intracellular. R03545 (EC 1.1.1.-), no gene assigned.
- 2 H(+) + succinate(2-) + NADPH <=> 4-oxobutanoate + H2O + NADP(+) in the intracellular. Succinate-semialdehyde:NADP+ oxidoreductase (EC 1.2.1.16, 1.2.1.79), encoded by STHERM_c14080.
- H(+) + L-glutamate <=> CO(2) + 4-aminobutanoate in the intracellular. L-glutamate 1-carboxy-lyase (4-aminobutanoate-forming) (EC 4.1.1.15, 4.1.1.19), encoded by MetaCyc_GI3Y_214_MONOMER.
- H(+) + 2 pyruvate <=> CO(2) + 2-acetyllactate in the intracellular. pyruvate:pyruvate acetaldehydetransferase (decarboxylating) (EC 2.2.1.6, 4.1.3.18), encoded by STHERM_c17170 or STHERM_c17180 or MetaCyc_GI3Y_1716_MONOMER.
- H(+) + CO(2) + reduced ferredoxin + acetyl-CoA(4-) <=> CoA + oxidized ferredoxin + pyruvate in the intracellular. pyruvate:ferredoxin 2-oxidoreductase (CoA-acetylating) (EC 1.2.7.-, 1.2.7.1), encoded by STHERM_c08240 or STHERM_c14890 or STHERM_c19600 or STHERM_c19610 or STHERM_c19620 or STHERM_c16630.
- CoA + pyruvate <=> acetyl-CoA(4-) + formate in the intracellular. Acetyl-CoA:formate C-acetyltransferase (EC 1.97.1.4, 2.3.1.54), encoded by STHERM_c08240 or STHERM_c14890 or STHERM_c19600 or STHERM_c19610 or STHERM_c19620.

Genes: STHERM_c14080, STHERM_c17170, STHERM_c17180, MetaCyc_GI3Y_1716_MONOMER, STHERM_c08240, STHERM_c14890, STHERM_c19600, STHERM_c19610, STHERM_c19620, STHERM_c16630, MetaCyc_GI3Y_214_MONOMER